Drug metabolism in Salmonella enterica subsp enterica serovar Tennessee str CDC07 0191
Subsystem of AGORA2 Salmonella enterica subsp enterica serovar Tennessee str CDC07 0191, a genome-scale metabolic model of Salmonella enterica subsp enterica serovar Tennessee str CDC07 0191, version 2.01. It holds 11 reactions and 2 genes.

- 5-Aminosalicylic Acid (Mesalamine) + Acetyl-CoA → N-Acetyl-5-Aminosalicylic Acid + Coenzyme A in the cytosol. 5-aminosalicylic acid acetylation, encoded by 573395.3.2454_48.peg.
- Chloramphenicol [periplasm] + proton [cytosol] + Nicotinamide adenine dinucleotide phosphate - reduced [cytosol] ⇌ Water [cytosol] + Nicotinamide adenine dinucleotide phosphate [cytosol] + Nitrosochloramphenicol [periplasm]. Chloramphenicol Microbiota nitroreduction, periplasmatic, no gene assigned.
- 4 proton [cytosol] + 0.5 O2 [cytosol] + Ubiquinol-8 [cytosol] → Water [cytosol] + 4 proton [periplasm] + Ubiquinone-8 [cytosol]. Cytochrome Cbb3 oxidase (Ubiquinol), periplasmatic, no gene assigned.
- Clonazepam [periplasm] + 3 proton [cytosol] + 3 Nicotinamide adenine dinucleotide phosphate - reduced [cytosol] ⇌ 7-Aminoclonazepam [periplasm] + 2 Water [cytosol] + 3 Nicotinamide adenine dinucleotide phosphate [cytosol]. Clonazepam Microbiota nitroreduction, periplasmatic, no gene assigned.
- 5-Fluorocytosine + Water + proton → 5-Fluorouracil + Ammonium in the cytosol. Cytosine Deaminase (5-Fluorocytosine), encoded by 573395.3.664.peg.
- ATP [cytosol] + Water [cytosol] + potassium [periplasm] → ADP [cytosol] + proton [periplasm] + potassium [cytosol] + hydrogenphosphate [cytosol]. H+/K+ Gastric/Non-Gastric P-ATPase And ABC ATPase, periplasmatic (EC 3.6.3.10, 3.6.3.12), no gene assigned.
- Acetyl-CoA + Isoniazid ⇌ N-Acetylisoniazid + Coenzyme A in the cytosol. 5-aminosalicylic acid acetylation, encoded by 573395.3.2454_48.peg.
- 3 proton [periplasm] + 3 Nicotinamide adenine dinucleotide phosphate - reduced [cytosol] + Nitrazepam, Benzalin, Neozepam [periplasm] ⇌ 7-Amino Nitrozepam [periplasm] + 2 Water [periplasm] + 3 Nicotinamide adenine dinucleotide phosphate [cytosol]. Nitrazepam Microbiota nitroreduction, periplasmatic, no gene assigned.
- 2-Demethylmenaquinol 8 [cytosol] + selenate [periplasm] → 2-Demethylmenaquinone 8 [cytosol] + Water [periplasm] + selenite [periplasm]. Selenate reductase (2-demethylmenaquinone), periplasmatic, no gene assigned.
- Menaquinol 8 [cytosol] + selenate [periplasm] → Water [periplasm] + Menaquinone 8 [cytosol] + selenite [periplasm]. Selenate reductase (Menaquinol), periplasmatic, no gene assigned.
- 2 proton [periplasm] + Nicotinamide adenine dinucleotide - reduced [cytosol] + Nicotinamide adenine dinucleotide phosphate [cytosol] → 2 proton [cytosol] + Nicotinamide adenine dinucleotide [cytosol] + Nicotinamide adenine dinucleotide phosphate - reduced [cytosol]. NAD(P) transhydrogenase, periplasmatic (EC 1.6.1.1), no gene assigned.